NT5004 (franciscozorrilla/melanie_screen_GEMs): Lipopolysaccharide Biosynthesis / Recycling
Organism: an organism or community that the file does not name
55 reactions and 26 genes.
The model file names no subsystems; reactions are grouped by the subsystem or pathway that their identifiers have in BiGG, VMH, KEGG or MetaCyc, so a group may be only a fragment of its pathway.

reaction | equation | compartment | EC | gene rule | PMID
K2L4Aabctex: KDO(2)-lipid IV A transport via ABC system (periplasm to extracellular) | ATP [cytosol] + H2O [cytosol] + KDO(2)-lipid IV(A) [periplasm] → ADP [cytosol] + H+ [cytosol] + Phosphate [cytosol] + KDO(2)-lipid IV(A) [extracellular space] | several | - | NZ_CP040530_1_1733 or (NZ_CP040530_1_1733 and NZ_CP040530_1_277 and NZ_CP040530_1_3553) | -
KDOPS: 3-deoxy -D-manno-octulosonic -acid 8-phosphate synthase | D-Arabinose 5-phosphate + H2O + Phosphoenolpyruvate → 3-Deoxy-D-manno-octulosonate 8-phosphate + Phosphate | cytosol | 2.5.1.55 | NZ_CP040530_1_2228 | -
KDOPP: 3-deoxy-manno-octulosonate-8-phosphatase | H2O + 3-Deoxy-D-manno-octulosonate 8-phosphate → 3-Deoxy-D-manno-2-octulosonate + Phosphate | cytosol | 3.1.3.45 | NZ_CP040530_1_4415 | -
KDOCT2: 3-deoxy-manno-octulosonate cytidylyltransferase | CTP + 3-Deoxy-D-manno-2-octulosonate → CMP-3-deoxy-D-manno-octulosonate + Diphosphate | cytosol | 2.7.7.38 | NZ_CP040530_1_3463 | -
MOAT: 3-deoxy-D-manno-octulosonic acid transferase | CMP-3-deoxy-D-manno-octulosonate + 2,3,2'3'-Tetrakis(beta-hydroxymyristoyl)-D-glucosaminyl-1,6-beta-D-glucosamine 1,4'-bisphosphate → CMP + H+ + KDO-lipid IV(A) | cytosol | 2.4.99.12 | NZ_CP040530_1_607 | -
MOAT2: 3-deoxy-D-manno-octulosonic acid transferase | CMP-3-deoxy-D-manno-octulosonate + KDO-lipid IV(A) → CMP + H+ + KDO(2)-lipid IV(A) | cytosol | 2.4.99.13 | NZ_CP040530_1_607 | -
EDTXS1: Endotoxin Synthesis (lauroyl transferase) | Dodecanoyl-ACP (n-C12:0ACP) + KDO(2)-lipid IV(A) → Acyl carrier protein + KDO(2)-lipid IV(A) with laurate | cytosol | 2.3.1.241 | - | -
UAGAAT: UDP-N-acetylglucosamine acyltransferase | (R)-3-Hydroxytetradecanoyl-[acyl-carrier protein] + UDP-N-acetyl-D-glucosamine ⇌ Acyl carrier protein + UDP-3-O-(3-hydroxytetradecanoyl)-N-acetylglucosamine | cytosol | 2.3.1.129 | NZ_CP040530_1_1220 or NZ_CP040530_1_1243 or NZ_CP040530_1_2107 or (NZ_CP040530_1_1220 and NZ_CP040530_1_1243) | -
UAGAATN: UDP-2-N-acetylglucose-2,3-diamine acyltransferase | (R)-3-Hydroxytetradecanoyl-[acyl-carrier protein] + UDP-2-N-acetylglucose-2,3-diamine ⇌ Acyl carrier protein + H+ + UDP-3-N-(3-hydroxytetradecanoyl)-2-N-acetylglucosediamine | cytosol | - | NZ_CP040530_1_2107 | -
UHGADAN: UDP-3-N-2-N-acetylglucosediamine deacetylase | H2O + UDP-3-N-(3-hydroxytetradecanoyl)-2-N-acetylglucosediamine → Acetate + UDP-3-N-(3-hydroxytetradecanoyl)-glucose-2,3-diamine | cytosol | - | - | -
U23GAATN: UDP-3-N-(3-hydroxymyristoyl)glucosediamine 2-N-acyltransferase | (R)-3-Hydroxytetradecanoyl-[acyl-carrier protein] + UDP-3-N-(3-hydroxytetradecanoyl)-glucose-2,3-diamine → Acyl carrier protein + H+ + UDP-2,3-bis(3-hydroxytetradecanoyl)glucosediamine | cytosol | - | NZ_CP040530_1_2109 | -
LPADSSN: Lipid A disaccaride synthase (glucosediaminyl) | 2,3-Bis(3-hydroxytetradecanoyl)-beta-D-glucosediamine 1-phosphate + UDP-2,3-bis(3-hydroxytetradecanoyl)glucosediamine → H+ + UDP + Lipid A Disaccharide (glucosediaminyl) | cytosol | - | NZ_CP040530_1_1901 | -
TDSKN: Tetraacyldisaccharide 4'kinase (glucosediaminyl) | ATP + Lipid A Disaccharide (glucosediaminyl) → ADP + H+ + 2,3,2'3'-Tetrakis(beta-hydroxymyristoyl)-D-glucosaminyl-1,6-beta-D-glucosediaminyl 1,4'-bisphosphate | cytosol | - | NZ_CP040530_1_4618 | -
MOATN: 3-deoxy-D-manno-octulosonic acid transferase (glucosediaminyl) | CMP-3-deoxy-D-manno-octulosonate + 2,3,2'3'-Tetrakis(beta-hydroxymyristoyl)-D-glucosaminyl-1,6-beta-D-glucosediaminyl 1,4'-bisphosphate → CMP + H+ + KDO-lipid IV(A) (glucosediaminyl) | cytosol | - | NZ_CP040530_1_607 | -
MOAT2N: 3-deoxy-D-manno-octulosonic acid transferase (glucosediaminyl) | CMP-3-deoxy-D-manno-octulosonate + KDO-lipid IV(A) (glucosediaminyl) → CMP + H+ + KDO(2)-lipid IV(A) (glucosediaminyl) | cytosol | - | NZ_CP040530_1_607 | -
EDTXS1N: Endotoxin Synthesis (lauroyl transferase) (glucosediaminyl) | Dodecanoyl-ACP (n-C12:0ACP) + KDO(2)-lipid IV(A) (glucosediaminyl) → Acyl carrier protein + KDO(2)-lipid IV(A) with laurate (glucosediaminyl) | cytosol | - | - | -
EDTXS2N: Endotoxin Synthesis (myristoyl transferase) (glucosediaminyl) | Myristoyl-ACP (n-C14:0ACP) + KDO(2)-lipid IV(A) with laurate (glucosediaminyl) → Acyl carrier protein + KDO(2)-lipid (A) (glucosediaminyl) | cytosol | - | - | -
HEPT1N: Heptosyltransferase I (LPS core synthesis) (glucosediaminyl) | ADP-L-glycero-D-manno-heptose + KDO(2)-lipid (A) (glucosediaminyl) → ADP + H+ + Heptosyl-kdo2-lipidA (glucosediaminyl) | cytosol | - | - | -
HEPT2N: Heptosyltransferase II (LPS core synthesis) (glucosediaminyl) | ADP-L-glycero-D-manno-heptose + Heptosyl-kdo2-lipidA (glucosediaminyl) → ADP + H+ + Heptosyl-heptosyl-kdo2-lipidA (glucosediaminyl) | cytosol | - | NZ_CP040530_1_1247 | -
GLCTR4N: Glucosyltransferase (LPS core synthesis) (glucosediamine) (glucosyl-(1->4Hep1)-heptosyl-(1->3)-heptosyl-(1->5)-kdo2-lipidA) | UDPglucose + Heptosyl-heptosyl-kdo2-lipidA (glucosediaminyl) → H+ + UDP + Glucosyl-heptosyl-heptosyl-kdo2-lipidA (glucosediamine) | cytosol | - | - | -
HEPT5N: Heptosyltransferase (LPS core synthesis) (glucosediamine) (heptosyl-(1->3Hep2)-glucosyl-(1->4Hep1)-heptosyl-(1->3)-heptosyl-(1->5)-kdo2-lipidA) | ADP-L-glycero-D-manno-heptose + Glucosyl-heptosyl-heptosyl-kdo2-lipidA (glucosediamine) → ADP + H+ + Heptosyl-glucosyl-heptosyl-heptosyl-kdo2-lipidA (glucosediamine) | cytosol | - | - | -
GM2LIPAabcpp: Geobacter metallireucens modelified lipid A transport via ABC system (periplasm) | ATP [cytosol] + H2O [cytosol] + Heptosyl-glucosyl-heptosyl-heptosyl-kdo2-lipidA (glucosediamine) [cytosol] → ADP [cytosol] + H+ [cytosol] + Phosphate [cytosol] + Heptosyl-glucosyl-heptosyl-heptosyl-kdo2-lipidA (glucosediamine) [periplasm] | several | - | NZ_CP040530_1_1270 | -
LA4NTGM2pp: 4-amino-4-deoxy-L-arabinotransferase (LPS lipid A modification, periplasmic face of membrane)) | Undecaprenyl phosphate-4-amino-4-deoxy-L-arabinose + Heptosyl-glucosyl-heptosyl-heptosyl-kdo2-lipidA (glucosediamine) → Undecaprenyl phosphate + 4-Amino-4-deoxy-L-arabinose modified core oligosaccharide lipid A (G. metallireducens, variant 2) | periplasm | - | - | -
GM2LIPAabctex: G. metallireducens core lipid A transport via ABC system (periplasm to extracellular) | ATP [cytosol] + H2O [cytosol] + 4-Amino-4-deoxy-L-arabinose modified core oligosaccharide lipid A (G. metallireducens, variant 2) [periplasm] → ADP [cytosol] + H+ [cytosol] + Phosphate [cytosol] + 4-Amino-4-deoxy-L-arabinose modified core oligosaccharide lipid A (G. metallireducens, variant 2) [extracellular space] | several | - | NZ_CP040530_1_1733 and NZ_CP040530_1_277 and NZ_CP040530_1_3553 | -
UDCPPtppi: Undecaprenyl phosphate transport (cytoplasm to periplasm) | Undecaprenyl phosphate [periplasm] → Undecaprenyl phosphate [cytosol] | several | - | - | -
OGLT: Galactosyltransferase LPS O antigen biosynthesis | Undecaprenyl phosphate + UDPgalactose → UMP + Undecaprenyl-diphosphate-galactose | cytosol | - | - | -
ORLT: Rhamnosyl transferase LPS O antigen biosynthesis | DTDP-L-rhamnose + Undecaprenyl-diphosphate-galactose → DTDP + H+ + Undecaprenyl-diphosphate-galactose-rhamnose | cytosol | - | - | -
OMLT: Mannosyl transferase LPS O antigen biosynthesis | GDP-D-mannose + Undecaprenyl-diphosphate-galactose-rhamnose → GDP + H+ + Undecaprenyl-diphosphate-galactose-rhamnose-mannose | cytosol | - | - | -
OALT: Abequosyl transferase LPS O antigen biosynthesis | Undecaprenyl-diphosphate-galactose-rhamnose-mannose + CDP-abequose → CDP + H+ + Undecaprenyl diphosphate galactose-rhamnose-mannose-abequose | cytosol | - | - | -
USHDN: UDP-N-2,N-3-di-(3-hydroxyacyl)glucosediamine pyrophosphatase | H2O + UDP-2,3-bis(3-hydroxytetradecanoyl)glucosediamine → 2 H+ + UMP + 2,3-Bis(3-hydroxytetradecanoyl)-beta-D-glucosediamine 1-phosphate | cytosol | - | NZ_CP040530_1_1584 | -
UHGADA: UDP-3-O-acetylglucosamine deacetylase | H2O + UDP-3-O-(3-hydroxytetradecanoyl)-N-acetylglucosamine → Acetate + UDP-3-O-(3-hydroxytetradecanoyl)-D-glucosamine | cytosol | 3.5.1.108 | NZ_CP040530_1_2108 | -
U23GAAT: UDP-3-O-(3-hydroxymyristoyl)glucosamine acyltransferase | (R)-3-Hydroxytetradecanoyl-[acyl-carrier protein] + UDP-3-O-(3-hydroxytetradecanoyl)-D-glucosamine → Acyl carrier protein + H+ + UDP-2,3-bis(3-hydroxytetradecanoyl)glucosamine | cytosol | 2.3.1.191 | NZ_CP040530_1_2109 | -
LPADSS: Lipid A disaccaride synthase | 2,3-Bis(3-hydroxytetradecanoyl)-beta-D-glucosaminyl 1-phosphate + UDP-2,3-bis(3-hydroxytetradecanoyl)glucosamine → H+ + Lipid A Disaccharide + UDP | cytosol | 2.4.1.182 | NZ_CP040530_1_1901 | -
TDSK: Tetraacyldisaccharide 4'kinase | ATP + Lipid A Disaccharide → ADP + H+ + 2,3,2'3'-Tetrakis(beta-hydroxymyristoyl)-D-glucosaminyl-1,6-beta-D-glucosamine 1,4'-bisphosphate | cytosol | 2.7.1.130 | NZ_CP040530_1_4618 | -
USHD: UDP-sugar hydrolase | H2O + UDP-2,3-bis(3-hydroxytetradecanoyl)glucosamine → 2 H+ + 2,3-Bis(3-hydroxytetradecanoyl)-beta-D-glucosaminyl 1-phosphate + UMP | cytosol | 3.6.1.54 | NZ_CP040530_1_1584 | -
EDTXS2: Endotoxin Synthesis (myristoyl transferase) | KDO(2)-lipid IV(A) with laurate + Myristoyl-ACP (n-C14:0ACP) → Acyl carrier protein + KDO(2)-lipid (A) | cytosol | 2.3.1.243 | - | -
LIPAabcpp: Lipid A transport via ABC system (periplasm) | ATP [cytosol] + H2O [cytosol] + KDO(2)-lipid (A) [cytosol] → ADP [cytosol] + H+ [cytosol] + Phosphate [cytosol] + KDO(2)-lipid (A) [periplasm] | several | - | NZ_CP040530_1_1270 or NZ_CP040530_1_2195 | -
LIPAabctex: Lipid A transport via ABC system (periplasm to extracellular) | ATP [cytosol] + H2O [cytosol] + KDO(2)-lipid (A) [periplasm] → ADP [cytosol] + H+ [cytosol] + Phosphate [cytosol] + KDO(2)-lipid (A) [extracellular space] | several | - | NZ_CP040530_1_1733 or (NZ_CP040530_1_1733 and NZ_CP040530_1_277 and NZ_CP040530_1_3553) | -
PETNT161pp: Phosphoethanolamine transferase (c-C16:1) | KDO(2)-lipid (A) + Phosphatidylethanolamine (dihexadec-9enoyl, n-C16:1) → 1,2-Diacyl-sn-glycerol (dihexadec-9-enoyl, n-C16:1) + Phosphoethanolamine KDO(2)-lipid (A) | periplasm | - | NZ_CP040530_1_4556 | -
ENLIPAabctex: Phosphoethanolamine lipid A transport via ABC system (periplasm to extracellular) | ATP [cytosol] + H2O [cytosol] + Phosphoethanolamine KDO(2)-lipid (A) [periplasm] → ADP [cytosol] + H+ [cytosol] + Phosphate [cytosol] + Phosphoethanolamine KDO(2)-lipid (A) [extracellular space] | several | - | NZ_CP040530_1_1733 | -
PETNT181pp: Phosphoethanolamine transferase (c-C16:1) | KDO(2)-lipid (A) + Phosphatidylethanolamine (dioctadec-11-enoyl, n-C18:1) → 1,2-Diacyl-sn-glycerol (dioctadec-11-enoyl, n-C18:1) + Phosphoethanolamine KDO(2)-lipid (A) | periplasm | - | NZ_CP040530_1_4556 | -
EDTXS3: Endotoxin Synthesis (palmitoleoyl ACP) | Cis-hexadec-9-enoyl-[acyl-carrier protein] (n-C16:1) + KDO(2)-lipid IV(A) → Acyl carrier protein + KDO(2)-lipid IV(A) with palmitoleoyl | cytosol | - | - | -
EDTXS4: Endotoxin Synthesis (myristoyl transferase) | KDO(2)-lipid IV(A) with palmitoleoyl + Myristoyl-ACP (n-C14:0ACP) → Acyl carrier protein + Cold adapted KDO(2)-lipid (A) | cytosol | - | - | -
LIPACabcpp: Lipid (cold) A transport via ABC system (periplasm) | ATP [cytosol] + H2O [cytosol] + Cold adapted KDO(2)-lipid (A) [cytosol] → ADP [cytosol] + H+ [cytosol] + Phosphate [cytosol] + Cold adapted KDO(2)-lipid (A) [periplasm] | several | - | NZ_CP040530_1_2195 | -
CLIPAabctex: Cold lipid A transport via ABC system (periplasm to extracellular) | ATP [cytosol] + H2O [cytosol] + Cold adapted KDO(2)-lipid (A) [periplasm] → ADP [cytosol] + H+ [cytosol] + Phosphate [cytosol] + Cold adapted KDO(2)-lipid (A) [extracellular space] | several | - | NZ_CP040530_1_1733 | -
S7PI: Sedoheptulose 7-phosphate isomerase | Sedoheptulose 7-phosphate → D-Glycero-D-manno-heptose 7-phosphate | cytosol | 5.3.1.28 | NZ_CP040530_1_3183 | -
GMHEPK: D-glycero-D-manno-heptose 7-phosphate kinase | ATP + D-Glycero-D-manno-heptose 7-phosphate → ADP + D-Glycero-D-manno-heptose 1,7-bisphosphate + H+ | cytosol | - | - | -
GMHEPPA: D-glycero-D-manno-heptose 1,7-bisphosphate phosphatase | D-Glycero-D-manno-heptose 1,7-bisphosphate + H2O → D-Glycero-D-manno-heptose 1-phosphate + Phosphate | cytosol | - | NZ_CP040530_1_3185 | -
GMHEPAT: D-glycero-D-manno-hepose 1-phosphate adenyltransferase | ATP + D-Glycero-D-manno-heptose 1-phosphate + H+ → ADP-D-glycero-D-manno-heptose + Diphosphate | cytosol | 2.7.7.70 | - | -
AGMHE: ADP-D-glycero-D-manno-heptose epimerase | ADP-D-glycero-D-manno-heptose → ADP-L-glycero-D-manno-heptose | cytosol | 5.1.3.20 | NZ_CP040530_1_949 | -
UACGAMDH: UDP-N-acetylglucosamine 3-dehydrogenase, NAD-dependent | NAD+ + UDP-N-acetyl-D-glucosamine ⇌ H+ + NADH + UDP-2-acetamido-2-deoxy-alpha-D-ribo-hexopyranos-3-ulose | cytosol | - | NZ_CP040530_1_16 | -
UACGAMOAT: UDP-2-acetamido-2-deoxy-alpha-D-ribo-hexopyranos-3-ulose 3-aminotransferase | L-Glutamate + UDP-2-acetamido-2-deoxy-alpha-D-ribo-hexopyranos-3-ulose ⇌ 2-Oxoglutarate + UDP-2-N-acetylglucose-2,3-diamine | cytosol | - | NZ_CP040530_1_1261 | -
UDPKAAT: UDP-4''-ketopentose:UDP-4-amino-4-deoxy-L-arabinose aminotransferase | L-Glutamate + UDP-4-keto-pyranose ⇌ 2-Oxoglutarate + Uridine 5''-diphospho-{beta}-4-deoxy-4-amino-L-arabinose | cytosol | 2.6.1.87 | NZ_CP040530_1_3322 or NZ_CP040530_1_750 | -
UDPGDC: UDP-glucuronate C-4'' decarboxylase | NAD+ + UDP-D-glucuronate → CO2 + NADH + UDP-4-keto-pyranose | cytosol | 1.1.1.305 | - | -
ULA4Ntppi: Transport (cytoplasm to periplasm) | Undecaprenyl phosphate-4-amino-4-deoxy-L-arabinose [cytosol] → Undecaprenyl phosphate-4-amino-4-deoxy-L-arabinose [periplasm] | several | - | - | -